sma_target_model_sco (kaist-sbml/gem): Inorganic Ion Transport and Metabolism
Organism: an organism or community that the file does not name
44 reactions and 124 genes.

1. arsenate reductase (ASR), EC 1.20.4.1
   2 mycothiol (reduced) + arsenate => mycothiol (oxidized - dimer) + H2O + arsenite  (cytoplasm)
   Genes: SAP1_RS30985

2. calcium (Ca+2) transport in/out via proton antiport (CA2t4)
   H+ [extracellular] + Calcium [cytoplasm] <=> H+ [cytoplasm] + Calcium [extracellular]
   Genes: SAP1_RS32385

3. Cadmium (Cd+2) ABC transporter (CD2abc)
   ATP [cytoplasm] + Cadmium [cytoplasm] + H2O [cytoplasm] => Phosphate [cytoplasm] + H+ [cytoplasm] + Cadmium [extracellular] + ADP [cytoplasm]
   Genes: SAP1_RS03595 or SAP1_RS27580

4. cadmium (Cd+2) transport in/out via proton antiport (CD2t4)
   Cadmium [cytoplasm] + H+ [extracellular] <=> Cadmium [extracellular] + H+ [cytoplasm]
   Genes: SAP1_RS26120 or SAP1_RS38430 or SAP1_RS26120 or SAP1_RS38430

5. chloride transport out via proton antiport (2:1) (CLt3_2)
   2 Chloride [extracellular] + H+ [cytoplasm] => H+ [extracellular] + 2 Chloride [cytoplasm]
   Genes: SCO5964 or SCO6320

6. ferricoelichelin transport via ABC system (COELICHELINabc)
   ATP [cytoplasm] + Ferricoelichelin [extracellular] + H2O [cytoplasm] => Ferricoelichelin [cytoplasm] + Phosphate [cytoplasm] + H+ [cytoplasm] + ADP [cytoplasm]
   Genes: (SCO0494 and SAP1_RS03510 and SAP1_RS33475 and SAP1_RS17215 and SAP1_RS33470 and SAP1_RS33465) or (SAP1_RS17215 and SAP1_RS03515 and SCO7399 and SAP1_RS37140 and SAP1_RS03510 and SAP1_RS33475)

7. coelichelin secretion (COELICHELINUt)
   H+ [extracellular] + Coelichelin (unloaded) [cytoplasm] => H+ [cytoplasm] + Coelichelin (unloaded) [extracellular]
   Genes: SAP1_RS08350 and SAP1_RS14580 and SAP1_RS27415 and SAP1_RS37890 and SAP1_RS29380 and SAP1_RS29385 and SAP1_RS37185 and SAP1_RS20080 and SAP1_RS20980 and SAP1_RS08325 and SAP1_RS12390 and SAP1_RS12395 and SAP1_RS04840 and SAP1_RS14575 and SAP1_RS14570 and SAP1_RS08355 and SAP1_RS22095 and SAP1_RS29425 and SAP1_RS14585 and SAP1_RS27415

8. iron (III) transport via ABC system (FE3abc), EC 3.6.3.30
   Fe3+ [extracellular] + ATP [cytoplasm] + H2O [cytoplasm] => Phosphate [cytoplasm] + Fe3+ [cytoplasm] + ADP [cytoplasm] + H+ [cytoplasm]
   Genes: SAP1_RS12990 and SAP1_RS26625 and SAP1_RS27045 and SAP1_RS12740 and SAP1_RS16400 and SAP1_RS16075 and SAP1_RS11505 and SAP1_RS18175 and SAP1_RS30505 and SAP1_RS33750 and SAP1_RS07480 and SAP1_RS07485 and SAP1_RS16780 and SAP1_RS38120 and SAP1_RS16355 and SAP1_RS34955 and SAP1_RS17250 and SAP1_RS13535 and SAP1_RS07200 and SAP1_RS33010 and SAP1_RS37140 and SAP1_RS08300 and SAP1_RS18825 and SAP1_RS09125 and SAP1_RS16485 and SAP1_RS13675 and SAP1_RS34590 and SAP1_RS25125 and SAP1_RS09210 and SAP1_RS14445 and SAP1_RS38140 and SAP1_RS32520 and SAP1_RS10380 and SAP1_RS18285 and SAP1_RS17815 and SAP1_RS30550 and SAP1_RS20530 and SAP1_RS11250 and SAP1_RS15560 and SAP1_RS32405 and SCO5924 and SCO5925

9. ferrioxamine B transport via ABC system (FEOXAMBabc)
   H2O [cytoplasm] + Ferrioxamine B [extracellular] + ATP [cytoplasm] => Ferrioxamine B [cytoplasm] + Phosphate [cytoplasm] + H+ [cytoplasm] + ADP [cytoplasm]
   Genes: (SAP1_RS17215 and SAP1_RS03515 and SCO7399 and SAP1_RS37140 and SAP1_RS03510 and SAP1_RS33475) or SAP1_RS27285

10. ferrioxamine E transport via ABC system (FEOXAMEabc)
   Ferrioxamine E [extracellular] + H2O [cytoplasm] + ATP [cytoplasm] => Phosphate [cytoplasm] + Ferrioxamine E [cytoplasm] + H+ [cytoplasm] + ADP [cytoplasm]
   Genes: SAP1_RS27285

11. magnesium (+2) transport in via diffusion (MG2t)
   magnesium [extracellular] => magnesium [cytoplasm]
   Genes: SAP1_RS32320 or SAP1_RS34225 or SAP1_RS10750 or SAP1_RS16165

12. Magnesium (Mg+2) ABC transporter  (uptake) (MG2uabc)
   magnesium [extracellular] + H2O [cytoplasm] + ATP [cytoplasm] => Phosphate [cytoplasm] + H+ [cytoplasm] + magnesium [cytoplasm] + ADP [cytoplasm]
   Genes: SAP1_RS20205

13. manganese (Mn+2) transport out via proton antiport (MN2t3)
   H+ [extracellular] + Mn2+ [cytoplasm] => H+ [cytoplasm] + Mn2+ [extracellular]
   Genes: SAP1_RS26120 or SAP1_RS38430 or SAP1_RS26120 or SAP1_RS38430

14. molybdate transport via ABC system (MOBDabc), EC 3.6.3.29
   ATP [cytoplasm] + Molybdate [extracellular] + H2O [cytoplasm] => Phosphate [cytoplasm] + Molybdate [cytoplasm] + H+ [cytoplasm] + ADP [cytoplasm]
   Genes: SAP1_RS09115 and SAP1_RS09120 and SAP1_RS12990 and SAP1_RS26625 and SAP1_RS27045 and SAP1_RS12740 and SAP1_RS11505 and SAP1_RS27875 and SAP1_RS18175 and SAP1_RS07480 and SAP1_RS07485 and SAP1_RS16780 and SAP1_RS13535 and SAP1_RS33010 and SAP1_RS37140 and SAP1_RS09125 and SAP1_RS13675 and SAP1_RS34590 and SAP1_RS25125 and SAP1_RS09210 and SAP1_RS38140 and SAP1_RS10380 and SAP1_RS18285 and SAP1_RS17815 and SAP1_RS20530 and SAP1_RS15560 and SAP1_RS32405

15. sodium transport out via proton antiport (NAt3)
   H+ [extracellular] + Sodium [cytoplasm] => Sodium [extracellular] + H+ [cytoplasm]
   Genes: SAP1_RS32385

16. sodium proton antiporter (H:NA is 2) (NAt3_2)
   2 H+ [extracellular] + Sodium [cytoplasm] => Sodium [extracellular] + 2 H+ [cytoplasm]
   Genes: SAP1_RS23830 or SAP1_RS23830

17. ammonia reversible transport (NH4t)
   Ammonium [extracellular] <=> Ammonium [cytoplasm]
   Genes: SAP1_RS28945 or SAP1_RS13840

18. NO transport (diffusion) (NOt)
   Nitric oxide [extracellular] <=> Nitric oxide [cytoplasm]
   Genes: none (spontaneous)

19. o2 transport via diffusion (O2t)
   O2 [extracellular] <=> O2 [cytoplasm]
   Genes: none (spontaneous)

20. phosphate reversible transport via symport (PIt2r)
   H+ [extracellular] + Phosphate [extracellular] <=> H+ [cytoplasm] + Phosphate [cytoplasm]
   Genes: SAP1_RS21085 or SAP1_RS33095

21. phosphate transport via ABC system (uptake) (Piuabc)
   H2O [cytoplasm] + ATP [cytoplasm] + Phosphate [extracellular] => 2 Phosphate [cytoplasm] + H+ [cytoplasm] + ADP [cytoplasm]
   Genes: (SAP1_RS12990 and SAP1_RS27045 and SAP1_RS18175 and SAP1_RS21080 and SAP1_RS33010 and SAP1_RS37140 and SAP1_RS38140 and SAP1_RS10380 and SAP1_RS15560 and SAP1_RS32405 and SAP1_RS21075 and SAP1_RS21070 and SAP1_RS21065) or SCO2428 or (SAP1_RS21080 and SCO6815 and SCO6816)

22. sulfate transport in via proton symport (SO4t2)
   H+ [extracellular] + Sulfate [extracellular] => H+ [cytoplasm] + Sulfate [cytoplasm]
   Genes: SCO3276

23. sulfate transport via ABC system (SULabc), EC 3.6.3.25
   Sulfate [extracellular] + H2O [cytoplasm] + ATP [cytoplasm] => Phosphate [cytoplasm] + H+ [cytoplasm] + Sulfate [cytoplasm] + ADP [cytoplasm]
   Genes: SAP1_RS09115 and SAP1_RS09120 and SAP1_RS12990 and SAP1_RS26625 and SAP1_RS27045 and SAP1_RS12740 and SAP1_RS11505 and SAP1_RS27875 and SAP1_RS18175 and SAP1_RS07480 and SAP1_RS07485 and SAP1_RS16780 and SAP1_RS13535 and SAP1_RS33010 and SAP1_RS37140 and SAP1_RS09125 and SAP1_RS13675 and SAP1_RS34590 and SAP1_RS25125 and SAP1_RS09210 and SAP1_RS38140 and SAP1_RS10380 and SAP1_RS18285 and SAP1_RS17815 and SAP1_RS20530 and SAP1_RS15560 and SAP1_RS32405

24. tungstate transport via ABC system (TUNGSabc)
   ATP [cytoplasm] + tungstate [extracellular] + H2O [cytoplasm] => Phosphate [cytoplasm] + ADP [cytoplasm] + tungstate [cytoplasm] + H+ [cytoplasm]
   Genes: SAP1_RS09115 and SAP1_RS09120 and SAP1_RS12990 and SAP1_RS26625 and SAP1_RS27045 and SAP1_RS12740 and SAP1_RS11505 and SAP1_RS27875 and SAP1_RS18175 and SAP1_RS07480 and SAP1_RS07485 and SAP1_RS16780 and SAP1_RS13535 and SAP1_RS33010 and SAP1_RS37140 and SAP1_RS09125 and SAP1_RS13675 and SAP1_RS34590 and SAP1_RS25125 and SAP1_RS09210 and SAP1_RS38140 and SAP1_RS10380 and SAP1_RS18285 and SAP1_RS17815 and SAP1_RS20530 and SAP1_RS15560 and SAP1_RS32405

25. cobalt transport in via permease (no H+) (COBALT2t)
   Co2+ [extracellular] => Co2+ [cytoplasm]
   Genes: SAP1_RS32320 or SAP1_RS34225 or SAP1_RS10750 or SAP1_RS16165

26. cobalt (Co+2) transport out via proton antiport (COBALT2t3)
   H+ [extracellular] + Co2+ [cytoplasm] => H+ [cytoplasm] + Co2+ [extracellular]
   Genes: SAP1_RS26120 or SAP1_RS38430 or SAP1_RS26120 or SAP1_RS38430

27. Copper (Cu +1) ABC transporter (CU1abc)
   ATP [cytoplasm] + Cu+ [cytoplasm] + H2O [cytoplasm] => Cu+ [extracellular] + Phosphate [cytoplasm] + H+ [cytoplasm] + ADP [cytoplasm]
   Genes: SAP1_RS03595 or SAP1_RS27580 or SAP1_RS05100

28. copper transport in via proton antiport (CUt3)
   Cu+ [extracellular] + H+ [cytoplasm] => Cu+ [cytoplasm] + H+ [extracellular]

29. Cuprous Oxidase (Cu+1) (CU1O)
   O2 + 4 Cu+ + 4 H+ => 4 Cu2+ + 2 H2O  (cytoplasm)
   Genes: SCO3439 and SCO3440 and SCO6712

30. Copper (Cu+2) ABC transporter (CU2abc)
   ATP [cytoplasm] + Cu2+ [cytoplasm] + H2O [cytoplasm] => Phosphate [cytoplasm] + Cu2+ [extracellular] + H+ [cytoplasm] + ADP [cytoplasm]
   Genes: SAP1_RS03595 or SAP1_RS27580

31. copper transport in via permease (no H+) (CU2t)
   Cu2+ [extracellular] => Cu2+ [cytoplasm]

32. iron (II) transport in via proton symport (FE2t2)
   H+ [extracellular] + Fe2+ [extracellular] => H+ [cytoplasm] + Fe2+ [cytoplasm]
   Genes: SCO4993

33. iron (Fe+2) transport out via proton antiport (FE2t3)
   H+ [extracellular] + Fe2+ [cytoplasm] => Fe2+ [extracellular] + H+ [cytoplasm]
   Genes: SAP1_RS26120 or SAP1_RS38430 or SAP1_RS26120 or SAP1_RS38430

34. ferroxidase (FERO), EC 1.16.3.1
   4 H+ + 4 Fe2+ + O2 => 4 Fe3+ + 2 H2O  (cytoplasm)
   Genes: SCO3439 and SCO3440 and SCO6712

35. Potassium ABC transporter (Kabc), EC 3.6.3.10, 3.6.3.12
   ATP [cytoplasm] + H2O [cytoplasm] + potassium [extracellular] => Phosphate [cytoplasm] + H+ [cytoplasm] + potassium [cytoplasm] + ADP [cytoplasm]
   Genes: SAP1_RS05095 and SAP1_RS27580 and SAP1_RS05100 and SAP1_RS05105

36. potassium transport out via proton antiport (Kt3)
   H+ [extracellular] + potassium [cytoplasm] => H+ [cytoplasm] + potassium [extracellular]
   Genes: SAP1_RS32385

37. potassium transport in via proton symport (Kt2)
   H+ [extracellular] + potassium [extracellular] => potassium [cytoplasm] + H+ [cytoplasm]
   Genes: SAP1_RS22655

38. nickel (+2) transport in via permease (no H+) (NI2t)
   nickel [extracellular] => nickel [cytoplasm]
   Genes: SAP1_RS32320 or SAP1_RS34225 or SAP1_RS10750 or SAP1_RS16165

39. nickle (Ni+2) transport out via proton antiport (NI2t3)
   nickel [cytoplasm] + H+ [extracellular] => nickel [extracellular] + H+ [cytoplasm]
   Genes: SAP1_RS26120 or SAP1_RS38430 or SAP1_RS26120 or SAP1_RS38430

40. nickel transport via ABC system (uptake) (NI2uabc)
   ATP [cytoplasm] + nickel [extracellular] + H2O [cytoplasm] => Phosphate [cytoplasm] + H+ [cytoplasm] + nickel [cytoplasm] + ADP [cytoplasm]
   Genes: (SCO6451 and SAP1_RS14455 and SAP1_RS16390 and SAP1_RS15865 and SAP1_RS16400 and SAP1_RS29025 and SAP1_RS29020 and SAP1_RS14450 and SAP1_RS15860 and SAP1_RS16360 and SAP1_RS16485 and SAP1_RS16395 and SAP1_RS16490 and SAP1_RS14445) or SAP1_RS20205

41. nitrite transport in via proton symport, reversible (NO2t2r)
   H+ [extracellular] + Nitrite [extracellular] <=> Nitrite [cytoplasm] + H+ [cytoplasm]
   Genes: SAP1_RS26475

42. nitrate transport in via nitrite antiport (NO3t7)
   Nitrate [extracellular] + Nitrite [cytoplasm] => Nitrate [cytoplasm] + Nitrite [extracellular]
   Genes: SAP1_RS26475

43. zinc (Zn+2) transport out via proton antiport (ZN2t3)
   H+ [extracellular] + Zinc [cytoplasm] => H+ [cytoplasm] + Zinc [extracellular]
   Genes: SAP1_RS26120 or SAP1_RS38430 or SAP1_RS26120 or SAP1_RS38430

44. zinc (Zn+2) transport via ABC system (ZNabc), EC 3.6.3.5
   ATP [cytoplasm] + Zinc [extracellular] + H2O [cytoplasm] => Zinc [cytoplasm] + Phosphate [cytoplasm] + H+ [cytoplasm] + ADP [cytoplasm]
   Genes: (SCO0473 and SCO0475 and SAP1_RS33475) or (SAP1_RS29150 and SAP1_RS29145 and SAP1_RS29140)

Genes: SAP1_RS30985, SAP1_RS32385, SAP1_RS03595, SAP1_RS27580, SAP1_RS26120, SAP1_RS38430, SCO5964, SCO6320, SAP1_RS32320, SAP1_RS34225, SAP1_RS10750, SAP1_RS16165, SCO0494, SAP1_RS03510, SAP1_RS33475, SAP1_RS17215, SAP1_RS33470, SAP1_RS33465, SAP1_RS03515, SCO7399, SAP1_RS37140, SAP1_RS08350, SAP1_RS14580, SAP1_RS27415, SAP1_RS37890, SAP1_RS29380, SAP1_RS29385, SAP1_RS37185, SAP1_RS20080, SAP1_RS20980, SAP1_RS08325, SAP1_RS12390, SAP1_RS12395, SAP1_RS04840, SAP1_RS14575, SAP1_RS14570, SAP1_RS08355, SAP1_RS22095, SAP1_RS29425, SAP1_RS14585, SAP1_RS05100, SCO3439, SCO3440, SCO6712, SCO4993, SAP1_RS12990, SAP1_RS26625, SAP1_RS27045, SAP1_RS12740, SAP1_RS16400, SAP1_RS16075, SAP1_RS11505, SAP1_RS18175, SAP1_RS30505, SAP1_RS33750, SAP1_RS07480, SAP1_RS07485, SAP1_RS16780, SAP1_RS38120, SAP1_RS16355, SAP1_RS34955, SAP1_RS17250, SAP1_RS13535, SAP1_RS07200, SAP1_RS33010, SAP1_RS08300, SAP1_RS18825, SAP1_RS09125, SAP1_RS16485, SAP1_RS13675, SAP1_RS34590, SAP1_RS25125, SAP1_RS09210, SAP1_RS14445, SAP1_RS38140, SAP1_RS32520, SAP1_RS10380, SAP1_RS18285, SAP1_RS17815, SAP1_RS30550, SAP1_RS20530, SAP1_RS11250, SAP1_RS15560, SAP1_RS32405, SCO5924, SCO5925, SAP1_RS27285, SAP1_RS05095, SAP1_RS05105, SAP1_RS22655, SAP1_RS20205, SAP1_RS09115, SAP1_RS09120, SAP1_RS27875, SAP1_RS23830, SAP1_RS28945, SAP1_RS13840, SCO6451, SAP1_RS14455, SAP1_RS16390, SAP1_RS15865, SAP1_RS29025, SAP1_RS29020, SAP1_RS14450, SAP1_RS15860, SAP1_RS16360, SAP1_RS16395, SAP1_RS16490, SAP1_RS26475, SAP1_RS21085, SAP1_RS33095, SAP1_RS21080, SAP1_RS21075, SAP1_RS21070, SAP1_RS21065, SCO2428, SCO6815, SCO6816, SCO3276, SCO0473, SCO0475, SAP1_RS29150, SAP1_RS29145, SAP1_RS29140